# De Novo Triacylglycerol Biosynthesis TG(18:1(11Z)/16:0/20:4(5Z,8Z,11Z,14Z)) (SMP0016054, PW016929)

Organism: Homo sapiens
Category: Metabolite Pathway / Metabolic

## Description
A triglyceride (TG, triacylglycerol, TAG, or triacylglyceride) is an ester derived from glycerol and three fatty acids. Triglycerides are the main constituents of body fat in humans and other animals, as well as vegetable fat. They are also present in the blood to enable the bidirectional transference of adipose fat and blood glucose from the liver, and are a major component of human skin oils. (Wikipedia) De novo biosynthesis of triglycerides is also known as the phosphatidic acid pathway, and it is mainly associated with the liver and adipose tissue. All membrane-localized enzymes are coloured dark green in the image. First, dihydroxyacetone phosphate (or glycerone phosphate) from glycolysis is used by the cytosolic enzyme glycerol-3-phosphate dehydrogenase [NAD(+)] to synthesize sn-glycerol 3-phosphate. Second, the mitochondrial outer membrane enzyme glycerol-3-phosphate acyltransferase esterifies an acyl-group to the sn-1 position of sn-glycerol 3-phosphate to form 1-acyl-sn-glycerol 3-phosphate (lysophosphatidic acid or LPA). The next three steps are localized to the endoplasmic reticulum membrane. The enzyme 1-acyl-sn-glycerol-3-phosphate acyltransferase converts LPA into phosphatidic acid (1,2-diacyl-sn-glycerol 3-phosphate) by esterifying an acyl-group to the sn-2 position of the glycerol backbone. Next, magnesium-dependent phosphatidate phosphatase catalyzes the conversion of phosphatidic acid into diacylglycerol. Last, the enzyme diacylglycerol O-acyltransferase synthesizes triacylglycerol from diacylglycerol and a fatty acyl-CoA.

## Proteins
Glycerol-3-phosphate acyltransferase 1, mitochondrial (GPAM, Q9HCL2); Glycerol-3-phosphate dehydrogenase [NAD(+)], cytoplasmic (GPD1, P21695); 1-acyl-sn-glycerol-3-phosphate acyltransferase alpha (AGPAT1, Q99943); Diacylglycerol O-acyltransferase 1 (DGAT1, O75907); Phosphatidate phosphatase LPIN1 (LPIN1, Q14693)

## Metabolites
Arachidonyl-CoA; Coenzyme A; DG(18:1(11Z)/16:0/0:0); Dihydroxyacetone phosphate; Glycerol 3-phosphate; Hydrogen Ion; LPA(18:1(11Z)/0:0); NAD; NADH; PA(18:1(11Z)/16:0); Palmityl-CoA; Phosphate; TG(18:1(11Z)/16:0/20:4(5Z,8Z,11Z,14Z))[iso6]; Water; cis-Vaccenoyl-CoA

## Steps
1. NADH + Dihydroxyacetone phosphate + Hydrogen Ion => NAD + Glycerol 3-phosphate; enzyme: Glycerol-3-phosphate dehydrogenase [NAD(+)], cytoplasmic (GPD1)
2. Glycerol 3-phosphate + cis-Vaccenoyl-CoA => Coenzyme A + LPA(18:1(11Z)/0:0); enzyme: Glycerol-3-phosphate acyltransferase 1, mitochondrial (GPAM)
3. Palmityl-CoA + LPA(18:1(11Z)/0:0) => Coenzyme A + PA(18:1(11Z)/16:0); enzyme: 1-acyl-sn-glycerol-3-phosphate acyltransferase alpha (AGPAT1)
4. Water + PA(18:1(11Z)/16:0) => DG(18:1(11Z)/16:0/0:0) + Phosphate; enzyme: Phosphatidate phosphatase LPIN1 (LPIN1)
5. DG(18:1(11Z)/16:0/0:0) + Arachidonyl-CoA => Coenzyme A + TG(18:1(11Z)/16:0/20:4(5Z,8Z,11Z,14Z))[iso6]; enzyme: Diacylglycerol O-acyltransferase 1 (DGAT1)

## Linked pathways
Glycolysis via Dihydroxyacetone phosphate

## References
PMID 18238778, PMID 21873652, PMID 16214399, PMID 8944226, PMID 24549054, PMID 7772607, PMID 14702039, PMID 17974005